One subsystem of AGORA2 Desulfovibrio sp 6 1 46AFAA, a genome-scale metabolic model of Desulfovibrio sp 6 1 46AFAA, version 2.01: 3 reactions and 3 genes.

1. arabinose-5-phosphate isomerase, EC 5.3.1.13
   D-ribulose 5-phosphate(2-) ⇌ D-Arabinose 5-phosphate  (cytosol)
   Genes: HMPREF1022_RS14560
   MetaNetX MNXR300

2. L-arabinitol:NADP oxidoreductase, EC 1.1.1.21
   L-arabinitol + NADP+ ⇌ L-arabinose + H+ + NADPH  (cytosol)
   Genes: HMPREF1022_RS01135
   MetaNetX MNXR757

3. altronate hydrolase, EC 4.2.1.7
   D-Altronate → 2-Dehydro-3-deoxy-D-gluconate + H2O  (cytosol)
   Genes: HMPREF1022_RS12050
   MetaNetX MNXR686

Subsystem: Pentose and glucuronate interconversions